MetaCyc:vitamin E biosynthesis (tocopherols) in an organism or community that the file does not name
Subsystem of Model Exported from COBRA Toolbox (emilpaulitz/PCM), a genome-scale metabolic model of an organism or community that the file does not name. It holds 4 reactions and 3 genes.

1. S-adenosyl-L-methionine:2-methyl-6-phytyl-1,4-benzoquinol C3-methyltransferase (R07501), EC 2.1.1.295
   S-Adenosylmethionine + 2-Methyl-6-phytylquinol ⇌ Adenosylhomocysteine + H+, proton + 2,3-Dimethyl-5-phytylquinol  (chloroplast)
   Genes: LOC125223361

2. gamma-tocopherol lyase (decyclizing) (R07502), EC 5.5.1.24
   2,3-Dimethyl-5-phytylquinol ⇌ gamma-Tocopherol  (chloroplast)
   Genes: LOC125217021

3. delta-tocopherol lyase (decyclizing) (R07503), EC 5.5.1.24
   2-Methyl-6-phytylquinol ⇌ delta-Tocopherol  (chloroplast)
   Genes: LOC125217021

4. 4-hydroxyphenylpyruvate:oxygen oxidoreductase (hydroxylating,decarboxylating); 1.13.11.27 (R02521)
   O2, oxygen + 3-(4-Hydroxyphenyl)pyruvate → CO2, carbon dioxide + Homogentisate  (chloroplast)
   Genes: AT1G06570

Genes: LOC125223361, LOC125217021, AT1G06570